Oleic Acid Oxidation (SMP0464912)

Organism: Brevundimonas bacteroides DSM 4726
Category: Metabolite Pathway / Metabolic
Propagated by homology from SMP0002039

Description
The process of oleic acid B-oxidation starts with a 2-trans,5-cis-tetradecadienoyl-CoA that can be either be processed by an enoyl-CoA hydratase by interacting with a water molecules resulting in a 3-hydroxy-5-cis-tetradecenoyl-CoA, which can be oxidized in the fatty acid beta-oxidation. On the other hand 2-trans,5-cis-tetradecadienoyl-CoA can become a 3-trans,5-cis-tetradecadienoyl-CoA through a isomerase. This results interact with a water molecule through a acyl-CoA thioesterase resulting in a hydrogen ion, a coenzyme A and a 3,5-tetradecadienoate